One subsystem of Path2Models BMID000000141007, a genome-scale metabolic model of Bradyrhizobium sp. (strain ORS278): 27 reactions and 46 genes.
The model assigns no subsystems; reactions are grouped by the KEGG pathway of their KEGG reaction, so a group may be only a fragment of its pathway. Arrows are two-way because the pipeline did not curate directions.

1. Succinate-semialdehyde:NADP+ oxidoreductase, EC 1.2.1.16, 1.2.1.79
   2 H(+) + succinate(2-) + NADPH ⇌ 4-oxobutanoate + H2O + NADP(+)  (intracellular)
   Genes: BRADO0028

2. 5-carboxymethyl-2-hydroxymuconic-semialdehyde:NADP+ oxidoreductase, EC 1.1.1.312, 1.2.1.45
   H(+) + H(+) + (3E)-5-oxopent-3-ene-1,2,5-tricarboxylate + NADPH ⇌ 5-Carboxymethyl-2-hydroxymuconic semialdehyde + H2O + NADP(+)  (intracellular)
   Genes: BRADO2343 or BRADO2593

3. 3,4-Dihydroxyphenylacetate:oxygen 2,3-oxidoreductase (decyclizing), EC 1.13.11.15
   H(+) + 5-Carboxymethyl-2-hydroxymuconic semialdehyde ⇌ dioxygen + (3,4-dihydroxyphenyl)acetate  (intracellular)
   Genes: BRADO4665

4. 4-Hydroxyphenylpyruvate:oxygen oxidoreductase (hydroxylating,decarboxylating), EC 1.13.11.27
   CO(2) + homogentisate ⇌ 3-(4-hydroxyphenyl)pyruvate + dioxygen  (intracellular)
   Genes: BRADO5592 or BRADO6961

5. L-tyrosine:2-oxoglutarate aminotransferase, EC 2.6.1.1, 2.6.1.5, 2.6.1.57, 2.6.1.9
   2-oxoglutarate + L-tyrosine zwitterion ⇌ 3-(4-hydroxyphenyl)pyruvate + L-glutamate  (intracellular)
   Genes: BRADO5973 or BRADO0818 or BRADO4744 or BRADO6463 or BRADO3492

6. L-Tyrosine:oxygen oxidoreductase (deaminating), EC 1.4.3.2
   H(+) + H2O + dioxygen + L-tyrosine zwitterion ⇌ H(+) + NH4(+) + 3-(4-hydroxyphenyl)pyruvate + hydrogen peroxide  (intracellular)
   Genes: BRADO0818 or BRADO3492 or BRADO4744 or BRADO5973 or BRADO6463

7. L-tyrosine:pyruvate aminotransferase, EC 2.6.1.58
   pyruvate + L-tyrosine zwitterion ⇌ 3-(4-hydroxyphenyl)pyruvate + L-alanine zwitterion  (intracellular)
   Genes: BRADO0818 or BRADO3492 or BRADO4744 or BRADO5973 or BRADO6463

8. L-Normetanephrine:oxygen oxidoreductase (deaminating) (copper-containing), EC 1.4.3.4
   H2O + dioxygen + L-Normetanephrine ⇌ NH4(+) + 3-methoxy-4-hydroxyphenylglycolaldehyde + hydrogen peroxide  (intracellular)
   Genes: BRADO0266 or BRADO1842 or BRADO2376

9. L-Metanephrine:oxygen oxidoreductase (deaminating) (flavin-containing), EC 1.4.3.4
   H(+) + H2O + dioxygen + Metanephrine ⇌ H(+) + 3-methoxy-4-hydroxyphenylglycolaldehyde + hydrogen peroxide + methylammonium  (intracellular)
   Genes: BRADO0266 or BRADO1842 or BRADO2376

10. 4-[(1R)-1-Hydroxy-2-(methylamino)ethyl]-1,2-benzenediol:oxygen oxidoreductase(deaminating)(flavin-containing), EC 1.4.3.4
   H2O + R-adrenaline + dioxygen ⇌ 3,4-dihydroxymandelaldehyde + hydrogen peroxide + methylammonium  (intracellular)
   Genes: BRADO0266 or BRADO1842 or BRADO2376

11. 4-[(1R)-2-Amino-1-hydroxyethyl]-1,2-benzenediol:oxygen oxidoreductase(deaminating)(flavin-containing), EC 1.4.3.4
   H(+) + H2O + dioxygen + noradrenaline ⇌ H(+) + NH4(+) + 3,4-dihydroxymandelaldehyde + hydrogen peroxide  (intracellular)
   Genes: BRADO0266 or BRADO1842 or BRADO2376

12. 3,4-dihydroxyphenylethyleneglycol:NAD+ oxidoreductase, EC 1.1.1.1
   3,4-dihydroxyphenylethyleneglycol + NAD(+) ⇌ H(+) + NADH(2-) + 3,4-dihydroxymandelaldehyde  (intracellular)
   Genes: BRADO0250 or BRADO0921 or BRADO2457 or BRADO2866 or BRADO3321 or BRADO4151 or BRADO4353 or BRADO5308 or BRADO5486 or BRADO6611

13. Succinate-semialdehyde:NAD+ oxidoreductase, EC 1.2.1.16, 1.2.1.24
   2 H(+) + NADH(2-) + succinate(2-) ⇌ 4-oxobutanoate + H2O + NAD(+)  (intracellular)
   Genes: BRADO0028

14. 5-carboxymethyl-2-hydroxymuconic-semialdehyde:NAD+ oxidoreductase, EC 1.1.1.312, 1.2.1.45, 1.2.1.60
   2 H(+) + NADH(2-) + (3E)-5-oxopent-3-ene-1,2,5-tricarboxylate ⇌ 5-Carboxymethyl-2-hydroxymuconic semialdehyde + H2O + NAD(+)  (intracellular)
   Genes: BRADO2343 or BRADO2593

15. 4-hydroxy-2-oxo-heptandioate succinate semialdehyde-lyase (pyruvate-forming), EC 4.1.2.-, 4.1.2.n4
   4-oxobutanoate + pyruvate ⇌ 4-hydroxy-2-ketopimelate  (intracellular)
   Genes: BRADO2598 or BRADO2801

16. R04895, EC 4.2.1.-
   2-oxohept-3-enedioate + H2O ⇌ 4-hydroxy-2-ketopimelate  (intracellular)
   Genes: BRADO2595

17. R04131, EC 4.2.1.-
   H2O + 2-Oxohept-3-enedioate ⇌ 4-hydroxy-2-ketopimelate  (intracellular)
   Genes: BRADO2595

18. 4-(2-Aminoethyl)-1,2-benzenediol:oxygen oxidoreductase(deaminating)(flavin-containing), EC 1.4.3.21, 1.4.3.4, 1.4.3.6, 1.4.9.2
   H2O + dopamine + dioxygen ⇌ 3,4-dihydroxyphenylacetaldehyde + NH4(+) + hydrogen peroxide  (intracellular)
   Genes: BRADO0266 or BRADO1842 or BRADO2376 or BRADO6525

19. 3-Methoxytyramine:oxygen oxidoreductase (deaminating) (copper-containing), EC 1.4.3.4
   H2O + 3-methoxytyramine + dioxygen ⇌ NH4(+) + hydrogen peroxide + (4-hydroxy-3-methoxyphenyl)acetaldehyde  (intracellular)
   Genes: BRADO0266 or BRADO1842 or BRADO2376

20. Tyramine:oxygen oxidoreductase(deaminating)(flavin-containing), EC 1.4.3.21, 1.4.3.22, 1.4.3.4, 1.4.3.6, 1.4.9.2
   H2O + dioxygen + tyramine ⇌ NH4(+) + hydrogen peroxide + (4-hydroxyphenyl)acetaldehyde  (intracellular)
   Genes: BRADO0266 or BRADO1842 or BRADO2376 or BRADO6525

21. Gentisate:oxygen 1,2-oxidoreductase (decyclizing), EC 1.13.11.4
   H(+) + 3-maleylpyruvate ⇌ dioxygen + 2,5-dihydroxybenzoate  (intracellular)
   Genes: BRADO0683

22. Homogentisate:oxygen 1,2-oxidoreductase (decyclizing), EC 1.13.11.5
   H(+) + 4-maleylacetoacetate ⇌ homogentisate + dioxygen  (intracellular)
   Genes: BRADO6966

23. 3-Maleylpyruvate cis-trans-isomerase, EC 5.2.1.2, 5.2.1.4
   3-maleylpyruvate ⇌ 3-fumarylpyruvate  (intracellular)
   Genes: BRADO0684

24. R04777, EC 2.3.1.-
   H(+) + CoA + p-Hydroxyphenylacetylglycine ⇌ glycine + 4-Hydroxyphenylacetyl-CoA  (intracellular)
   Genes: BRADO2056 or BRADO3385 or BRADO4106 or BRADO4297 or BRADO5159 or BRADO5161 or BRADO5367 or BRADO5639 or BRADO5978 or BRADO6261

25. 5-Carboxymethyl-2-hydroxymuconate delta2,delta4-2-oxo,delta3-isomerase, EC 5.3.3.10
   (3E)-5-oxopent-3-ene-1,2,5-tricarboxylate ⇌ 5-Carboxy-2-oxohept-3-enedioate  (intracellular)
   Genes: BRADO2594

26. R03943, EC 2.1.1.-
   H(+) + S-adenosyl-L-homocysteine + Hordenine ⇌ S-adenosyl-L-methionine + N-methyltyraminium  (intracellular)
   Genes: BRADO4190 or BRADO4868

27. 4-fumarylacetoacetate fumarylhydrolase, EC 3.7.1.2
   H2O + 4-fumarylacetoacetate(2-) ⇌ H(+) + acetoacetate + fumarate(2-)  (intracellular)
   Genes: BRADO3702 or BRADO6964

Genes: BRADO5592, BRADO6961, BRADO0028, BRADO0266, BRADO1842, BRADO2376, BRADO0250, BRADO0921, BRADO2457, BRADO2866, BRADO3321, BRADO4151, BRADO4353, BRADO5308, BRADO5486, BRADO6611, BRADO6525, BRADO0684, BRADO0683, BRADO6966, BRADO4665, BRADO5973, BRADO0818, BRADO4744, BRADO6463, BRADO3492, BRADO2056, BRADO3385, BRADO4106, BRADO4297, BRADO5159, BRADO5161, BRADO5367, BRADO5639, BRADO5978, BRADO6261, BRADO2343, BRADO2593, BRADO2594, BRADO2595, BRADO2598, BRADO2801, BRADO4190, BRADO4868, BRADO3702, BRADO6964

Subsystem: Tyrosine metabolism